Salmonella typhimurium LT2 SEED model (ModelSEED/ProjectNotebooks): Inositol catabolism
Organism: Salmonella enterica subsp. enterica serovar Typhimurium str. LT2
6 reactions and 5 genes.

1. 1D-myo-Inositol 3-phosphate phosphahydrolase, EC 3.1.3.25
   H2O + Inositol 3-phosphate => Phosphate + H+ + L-Inositol  (cytosol)
   Genes: peg.2460

2. myo-Inositol:NAD+ 2-oxidoreductase, EC 1.1.1.18
   NAD + L-Inositol <=> NADH + H+ + 2-Inosose  (cytosol)
   Genes: peg.4262

3. 2,4,6/3,5-Pentahydroxycyclohexanone hydro-lyase, EC 4.2.1.44
   2-Inosose => H2O + DKDI  (cytosol)
   Genes: peg.4257

4. 3-Oxopropanoate:NAD+ oxidoreductase (decarboxylating,, EC 1.2.1.18
   NAD + CoA + 3-Oxopropanoate <=> NADH + CO2 + Acetyl-CoA  (cytosol)
   Genes: peg.4255

5. myo-Inositol 4-phosphate phosphahydrolase, EC 3.1.3.25
   H2O + Inositol 4-phosphate => Phosphate + H+ + L-Inositol  (cytosol)
   Genes: peg.2460

6. rxn12146, EC 5.3.1.-
   5-Deoxy glucuronic acid <=> DKH  (cytosol)
   Genes: peg.4254